Lactobacillus johnsonii strain UBA1156 (Tjmoutinho/Lactobacillus): superpathway of chorismate metabolism
Organism: Lactobacillus johnsonii
3 reactions and 1 gene.
The model file names no subsystems; reactions are grouped by the subsystem or pathway that their identifiers have in BiGG, VMH, KEGG or MetaCyc, so a group may be only a fragment of its pathway.

reaction | equation | compartment | EC | gene rule | PMID
rxn00299_c: GTP 7,8-8,9-dihydrolase | H2O + GTP → Formate + H+ + 7,8-Dihydroneopterin 3'-triphosphate | cytosol | 3.5.4.16 | 33959_._342_._peg_._346 | -
rxn08333_c: 1,4-dihydroxy-2-naphthoate octaprenyltransferase | 1-4-Dihydroxy-2-naphthoate + Farnesylfarnesylgeraniol → CO2 + PPi + 2-Demethylmenaquinol 8 | cytosol | 2.5.1.74 | - | -
rxn08130_c: S-adenosylmethione:2-demthylmenaquinole methyltransferase (menaquinone 8) | S-Adenosyl-L-methionine + 2-Demethylmenaquinol 8 → S-Adenosyl-homocysteine + H+ + Menaquinol 8 | cytosol | 2.1.1.163 | - | -